Path2Models BMID000000140729: Dioxin degradation
Organism: Methanococcus maripaludis (strain C6 / ATCC BAA-1332)
2 reactions and 2 genes.
The model assigns no subsystems; reactions are grouped by the KEGG pathway of their KEGG reaction, so a group may be only a fragment of its pathway. Arrows are two-way because the pipeline did not curate directions.

- H(+) + NADH(2-) + acetyl-CoA(4-) ⇌ CoA + acetaldehyde + NAD(+) in the intracellular. acetaldehyde:NAD+ oxidoreductase (CoA-acetylating) (EC 1.2.1.10), encoded by MetaCyc_GHN2_1226_MONOMER.
- (3E)-2-oxohex-3-enedioate ⇌ (3E)-2-oxohex-3-enedioate in the intracellular. R03966 (EC 5.3.2.-, 5.3.2.6), encoded by MmarC6_1743.

Genes: MmarC6_1743, MetaCyc_GHN2_1226_MONOMER